Organism: Bos taurus
Category: Metabolite Pathway / Metabolic
Propagated by homology from SMP0016849

Summary
A triglyceride (TG, triacylglycerol, TAG, or triacylglyceride) is an ester derived from glycerol and three fatty acids. Triglycerides are the main constituents of body fat in humans and other animals, as well as vegetable fat. They are also present in the blood to enable the bidirectional transference of adipose fat and blood glucose from the liver, and are a major component of human skin oils. (Wikipedia) De novo biosynthesis of triglycerides is also known as the phosphatidic acid pathway, and it is mainly associated with the liver and adipose tissue. All membrane-localized enzymes are coloured dark green in the image. First, dihydroxyacetone phosphate (or glycerone phosphate) from glycolysis is used by the cytosolic enzyme glycerol-3-phosphate dehydrogenase [NAD(+)] to synthesize sn-glycerol 3-phosphate. Second, the mitochondrial outer membrane enzyme glycerol-3-phosphate acyltransferase esterifies an acyl-group to the sn-1 position of sn-glycerol 3-phosphate to form 1-acyl-sn-glycerol 3-phosphate (lysophosphatidic acid or LPA). The next three steps are localized to the endoplasmic reticulum membrane. The enzyme 1-acyl-sn-glycerol-3-phosphate acyltransferase converts LPA into phosphatidic acid (1,2-diacyl-sn-glycerol 3-phosphate) by esterifying an acyl-group to the sn-2 position of the glycerol backbone. Next, magnesium-dependent phosphatidate phosphatase catalyzes the conversion of phosphatidic acid into diacylglycerol. Last, the enzyme diacylglycerol O-acyltransferase synthesizes triacylglycerol from diacylglycerol and a fatty acyl-CoA.

Reactions among these elements
1. Dihydroxyacetone phosphate + NADH => Glycerol 3-phosphate + NAD; catalyst: Glycerol-3-phosphate dehydrogenase [NAD(+)], cytoplasmic (GPD1)
2. Tetradecanoyl-CoA  + Glycerol 3-phosphate => Coenzyme A + LysoPA(14:0/0:0); catalyst: Glycerol-3-phosphate acyltransferase (GNPAT), glycerol-3-phosphate acyltransferase
3. LysoPA(14:0/0:0) + Eicosapentaenoyl-CoA => Coenzyme A + PA(14:0/20:5(5Z,8Z,11Z,14Z,17Z)); catalyst: 1-Acyl-sn-glycerol-3-phosphate acyltransferase (AGPAT1)
4. PA(14:0/20:5(5Z,8Z,11Z,14Z,17Z)) + Water => DG(14:0/20:5(5Z,8Z,11Z,14Z,17Z)/0:0) + Phosphate; catalyst: Phosphatidate phosphatase
5. DG(14:0/20:5(5Z,8Z,11Z,14Z,17Z)/0:0) + Myristoleoyl-CoA => TG(14:0/20:5(5Z,8Z,11Z,14Z,17Z)/14:1(9Z)) + Coenzyme A; catalyst: Diacylglycerol O-acyltransferase

Proteins
Glycerol-3-phosphate dehydrogenase [NAD(+)], cytoplasmic (GPD1, Q5EA88)

Metabolites
Coenzyme A; DG(14:0/20:5(5Z,8Z,11Z,14Z,17Z)/0:0); Dihydroxyacetone phosphate; Eicosapentaenoyl-CoA; Glycerol 3-phosphate; Hydrogen Ion; LysoPA(14:0/0:0); Myristoleoyl-CoA; NAD; NADH; PA(14:0/20:5(5Z,8Z,11Z,14Z,17Z)); Phosphate; Tetradecanoyl-CoA ; TG(14:0/20:5(5Z,8Z,11Z,14Z,17Z)/14:1(9Z)); Water

References
PMID 16305752, PMID 16276094, PMID 11860120, PMID 19393038, PMID 11827942, PMID 12077321

Pathway: De Novo Triacylglycerol Biosynthesis TG(14:0/20:5(5Z,8Z,11Z,14Z,17Z)/14:1(9Z)) (SMP0151359, PW153028)